Path2Models BMID000000142303: Riboflavin metabolism
Organism: Bifidobacterium animalis subsp. lactis Bi-07
3 reactions and 1 gene.
The model assigns no subsystems; reactions are grouped by the KEGG pathway of their KEGG reaction, so a group may be only a fragment of its pathway. Arrows are two-way because the pipeline did not curate directions.

1. ATP:FMN adenylyltransferase (MNXR55426_i), EC 2.7.7.2
   H(+) + ATP + flavin mononucleotide ⇌ diphosphate(3-) + FAD  (intracellular)
   Genes: W91_0432

2. ATP:riboflavin 5'-phosphotransferase (MNXR55877_i), EC 2.7.1.26
   H(+) + flavin mononucleotide + ADP ⇌ riboflavin + ATP  (intracellular)
   Genes: W91_0432

3. CTP:riboflavin 5'-phosphotransferase (MNXR57281_i), EC 2.7.1.161
   H(+) + CDP + flavin mononucleotide ⇌ riboflavin + CTP(3-)  (intracellular)
   Genes: W91_0432